One subsystem of PlantCoreMetabolism v2.0.0 (ljs1002/A-role-for-fermentation-in-aerobic-conditions-as-revealed-by-computational-analysis), a genome-scale metabolic model of an organism or community that the file does not name: 4 reactions.

1. RIBULP3EPIM-RXN:ribulose phosphate 3-epimerase, EC 5.1.3.1
   RIBULOSE-5P <=> XYLULOSE-5-PHOSPHATE  (plastid)

2. 1TRANSKETO-RXN:Transketolase, EC 2.2.1.1
   Glyceraldehyde3-phosphate + D-SEDOHEPTULOSE-7-P <=> RIBOSE_5P + XYLULOSE-5-PHOSPHATE  (plastid)

3. 2TRANSKETO-RXN:Transketolase, EC 2.2.1.1
   ERYTHROSE-4P + XYLULOSE-5-PHOSPHATE <=> FRUCTOSE-6P + Glyceraldehyde3-phosphate  (plastid)

4. RIBULP3EPIM-RXN:ribulose phosphate 3-epimerase, EC 5.1.3.1
   RIBULOSE-5P <=> XYLULOSE-5-PHOSPHATE  (cytoplasm)

Subsystem: pentosephosphatepathway(partial)